R_gnavus (DriesClose/Validation-PaRMMoSaHN): acrylonitrile degradation I
Organism: an organism or community that the file does not name
7 reactions.

1. Acetamide amidohydrolase, EC 3.5.1.4
   H2O + Acetamide → NH3 + Acetate  (cytosol)

2. 2-phenylacetamide amidohydrolase, EC 3.5.1.4
   H2O + H+ + 2-Phenylacetamide → NH3 + PACT  (cytosol)

3. Indole-3-acetamide amidohydrolase, EC 3.5.1.4
   H2O + Indole-3-acetamide → NH3 + Indoleacetate  (cytosol)

4. 4-Guanidinobutanamide amidohydrolase, EC 3.5.1.4
   H2O + 4-Guanidinobutanamide → NH3 + 4-Guanidinobutanoate  (cytosol)

5. AMID5, EC 3.5.1.4
   H2O + Acrylamide → NH3 + Acrylate  (cytosol)

6. Acylamide aminohydrolase, EC 3.5.1.4
   H2O + Benzamide → NH3 + Benzoate  (cytosol)

7. Monocarboxylic acid amide amidohydrolase, EC 3.5.1.4
   H2O + Monocarboxylic acid amide → NH3 + Carboxylic acid  (cytosol)